Transport, mitochondrial in an organism or community that the file does not name (part 1 of 2)
Subsystem of HepG2 (SysBioChalmers/EnzymeConstrained_humanModels), a genome-scale metabolic model of an organism or community that the file does not name. It holds 340 reactions and 91 genes.

reaction | equation | compartment | EC | gene rule | PMID
HMR_0027 | activation-ppara [cytosol] -> activation-ppara [mitochondria] | several | - | ALAS1 or CPT1A or ACADM or HMGCS2 or ACSL1 or CPT2 | -
HMR_1620: Cholate Coenzyme A Ligase | 3alpha,7alpha,12alpha-trihydroxy-5beta-cholestanate [cytosol] <-> 3alpha,7alpha,12alpha-trihydroxy-5beta-cholestanate [mitochondria] | several | 6.2.1.7 | SLC27A5 or SLC27A2 | -
HMR_1630: 7Alpha-Hydroxycholest-4-En-3-One 12Alpha-Hydroxylase | 25(R)THCA-CoA [cytosol] <-> 25(R)THCA-CoA [mitochondria] | several | 1.14.13.95 | CYP8B1 | -
HMR_1666: Cholate Coenzyme A Ligase | cholate [mitochondria] -> cholate [cytosol] | several | 6.2.1.7 | SLC27A5 or SLC27A2 | -
HMR_1679 | 5beta-cholestane-3alpha,7alpha-diol [cytosol] <-> 5beta-cholestane-3alpha,7alpha-diol [mitochondria] | several | - | - | -
HMR_1694 | 3alpha,7alpha-dihydroxy-5beta-cholestanate [cytosol] <-> 3alpha,7alpha-dihydroxy-5beta-cholestanate [mitochondria] | several | 2.3.1.176, 2.3.1.16 | ACAA1 or HADHB or MYO5B or ACAA2 | -
HMR_1744: HMR 1744 | 5beta-cholestan-3alpha,7alpha,12alpha,24(S)-tetrol [cytosol] -> 5beta-cholestan-3alpha,7alpha,12alpha,24(S)-tetrol [mitochondria] | several | - | - | -
HMR_1745: HMR 1745 | 5beta-cholestan-3alpha,7alpha,24(S)-triol [cytosol] -> 5beta-cholestan-3alpha,7alpha,24(S)-triol [mitochondria] | several | - | - | -
HMR_1752: HMR 1752 | tetraHCA [mitochondria] -> tetraHCA [cytosol] | several | - | - | -
HMR_1753: HMR 1753 | 3,7,24THCA [mitochondria] -> 3,7,24THCA [cytosol] | several | - | - | -
HMR_1764: HMR 1764 | 27-hydroxycholesterol [cytosol] <-> 27-hydroxycholesterol [mitochondria] | several | - | - | -
HMR_1772 | 5beta-cholestane-3alpha,7alpha,12alpha,26-tetrol [cytosol] <-> 5beta-cholestane-3alpha,7alpha,12alpha,26-tetrol [mitochondria] | several | - | - | -
HMR_1774 | 5beta-cholestane-3alpha,7alpha,26-triol [cytosol] -> 5beta-cholestane-3alpha,7alpha,26-triol [mitochondria] | several | - | - | -
HMR_4271 | H+ [cytosol] + NADH [mitochondria] + NADP+ [mitochondria] -> H+ [mitochondria] + NAD+ [mitochondria] + NADPH [mitochondria] | several | 1.6.1.1, 1.6.1.2 | NNT | -
HMR_8428 | creatine [cytosol] -> creatine [mitochondria] | several | - | - | -
HMR_8430 | creatine-phosphate [mitochondria] -> creatine-phosphate [cytosol] | several | - | - | -
HMR_8070 | (S)-3-sulfolactate [mitochondria] -> (S)-3-sulfolactate [cytosol] | several | - | - | -
HMR_9015 | SAM [cytosol] -> SAM [mitochondria] | several | - | - | -
HMR_9019: HMR 9019 | CDP [cytosol] -> CDP [mitochondria] | several | - | - | -
HMR_9020 | FAD [cytosol] -> FAD [mitochondria] | several | - | - | -
HMR_0166: HMR 0166 | pentanoyl-CoA [cytosol] <-> pentanoyl-CoA [mitochondria] | several | - | - | -
HMR_0169 | hexanoyl-CoA [cytosol] <-> hexanoyl-CoA [mitochondria] | several | - | - | -
HMR_0172: HMR 0172 | heptanoyl-CoA [cytosol] <-> heptanoyl-CoA [mitochondria] | several | - | - | -
HMR_0175 | octanoyl-CoA [cytosol] <-> octanoyl-CoA [mitochondria] | several | - | - | -
HMR_0178: HMR 0178 | nonanoyl-CoA [cytosol] <-> nonanoyl-CoA [mitochondria] | several | - | - | -
HMR_0182: HMR 0182 | decanoyl-CoA [cytosol] <-> decanoyl-CoA [mitochondria] | several | - | - | -
HMR_0185: HMR 0185 | undecanoyl-CoA [cytosol] <-> undecanoyl-CoA [mitochondria] | several | - | - | -
HMR_0446 | glycerol [cytosol] <-> glycerol [mitochondria] | several | - | - | -
HMR_0578 | acyl-CoA-CL pool [cytosol] -> acyl-CoA-CL pool [mitochondria] | several | - | - | -
HMR_0587: HMR 0587 | CL pool [cytosol] <-> CL pool [mitochondria] | several | - | - | -
HMR_0962: HMR 0962 | 5(S)-HPETE [cytosol] <-> 5(S)-HPETE [mitochondria] | several | - | - | -
HMR_1145 | 5-oxo-6-trans-LTB4 [cytosol] <-> 5-oxo-6-trans-LTB4 [mitochondria] | several | - | - | -
HMR_1173 | 3-oxo-10(R)-hydroxy-octadeca-(6E,8E,12Z)-trienoate [cytosol] <-> 3-oxo-10(R)-hydroxy-octadeca-(6E,8E,12Z)-trienoate [mitochondria] | several | - | - | -
HMR_1187 | 5-oxo-(6E)-12-epi-LTB4 [cytosol] <-> 5-oxo-(6E)-12-epi-LTB4 [mitochondria] | several | - | - | -
HMR_1215 | 3-oxo-10(S)-hydroxy-octadeca-(6E,8E,12Z)-trienoate [cytosol] <-> 3-oxo-10(S)-hydroxy-octadeca-(6E,8E,12Z)-trienoate [mitochondria] | several | - | - | -
HMR_1243: HMR 1243 | 20-COOH-10,11-dihydro-LTB4 [cytosol] <-> 20-COOH-10,11-dihydro-LTB4 [mitochondria] | several | - | - | -
HMR_1267 | 10,11-dihydro-LTB4-CoA [cytosol] -> 10,11-dihydro-LTB4-CoA [mitochondria] | several | - | - | -
HMR_1284: HMR 1284 | 10,11-dihydro-12-epi-LTB4 [cytosol] <-> 10,11-dihydro-12-epi-LTB4 [mitochondria] | several | - | - | -
HMR_1572 | HMG-CoA [cytosol] <-> HMG-CoA [mitochondria] | several | - | - | -
HMR_1602 | 5beta-cholestan-3alpha,7alpha,12alpha-triol [cytosol] <-> 5beta-cholestan-3alpha,7alpha,12alpha-triol [mitochondria] | several | - | - | -
HMR_1915 | cholesterol [cytosol] <-> cholesterol [mitochondria] | several | - | - | -
HMR_5046 | cholesterol [lysosome] <-> cholesterol [mitochondria] | several | - | STARD3 | -
HMR_1925 | cholesterol-STAR [cytosol] <-> cholesterol-STAR [mitochondria] | several | - | - | -
HMR_1930 | isocaproic-aldehyde [mitochondria] -> isocaproic-aldehyde [cytosol] | several | - | - | -
HMR_1936 | pregnenolone [cytosol] <-> pregnenolone [mitochondria] | several | - | - | -
HMR_1994 | 11-deoxycortisol [cytosol] -> 11-deoxycortisol [mitochondria] | several | - | - | -
HMR_1997 | cortisol [cytosol] <-> cortisol [mitochondria] | several | - | - | -
HMR_2008 | 11-deoxycorticosterone [cytosol] -> 11-deoxycorticosterone [mitochondria] | several | - | - | -
HMR_2012 | aldosterone [mitochondria] -> aldosterone [cytosol] | several | - | - | -
HMR_2065 | estrone-2,3-quinone [cytosol] <-> estrone-2,3-quinone [mitochondria] | several | - | - | -
HMR_2080 | estrone-3,4-quinone [cytosol] <-> estrone-3,4-quinone [mitochondria] | several | - | - | -
HMR_2094 | 17beta-estradiol-3,4-quinone [cytosol] + H+ [cytosol] <-> 17beta-estradiol-3,4-quinone [mitochondria] + H+ [mitochondria] | several | - | - | -
HMR_2105 | 17beta-estradiol-2,3-quinone [cytosol] <-> 17beta-estradiol-2,3-quinone [mitochondria] | several | - | - | -
HMR_2116 | H+ [cytosol] + vitamin D3 [cytosol] <-> H+ [mitochondria] + vitamin D3 [mitochondria] | several | - | FOSL1 or FRA1I | -
HMR_2127: HMR 2127 | calcitriol [cytosol] <-> calcitriol [mitochondria] | several | - | - | -
HMR_2141 | calcitriol + H+ + NADPH + O2 -> calcitetrol + H2O + NADP+ | mitochondria | 1.14.13.126 | CYP24A1 | -
HMR_2590 | L-carnitine [cytosol] -> L-carnitine [mitochondria] | several | - | SLC25A20 or SLC22A5 | -
HMR_0158 | butyryl-CoA [mitochondria] + L-carnitine [cytosol] <-> butyryl-CoA [cytosol] + L-carnitine [mitochondria] | several | - | ELOVL5 or AGPAT4 or PNPLA3 or TAZ or LPCAT3 or LPGAT1 or MBOAT7 or ESCO1 or MBOAT2 or EGFR or OXSM or AGPAT3 or SLC33A1 or ELOVL6 or ESCO2 or LPCAT4 or HYAL3 or ELOVL2 | -
HMR_0157 | butyryl-CoA [cytosol] -> butyryl-CoA [mitochondria] | several | - | - | -
HMR_3746 | 3-methyl-2-oxobutyrate [cytosol] <-> 3-methyl-2-oxobutyrate [mitochondria] | several | - | - | -
HMR_3762 | 2-methyl-3-oxopropanoate [cytosol] <-> 2-methyl-3-oxopropanoate [mitochondria] | several | - | - | -
HMR_3789 | methylmalonate [cytosol] <-> methylmalonate [mitochondria] | several | - | - | -
HMR_3818 | L-glutamate 5-semialdehyde [cytosol] <-> L-glutamate 5-semialdehyde [mitochondria] | several | - | - | -
HMR_3921 | L-cystathionine [cytosol] <-> L-cystathionine [mitochondria] | several | - | - | -
HMR_3946 | H2O2 [cytosol] <-> H2O2 [mitochondria] | several | - | - | -
HMR_3950 | 5,10-methylene-THF [cytosol] <-> 5,10-methylene-THF [mitochondria] | several | - | - | -
HMR_3952 | THF [cytosol] <-> THF [mitochondria] | several | - | - | -
HMR_3954 | aminoacetone [mitochondria] -> aminoacetone [cytosol] | several | - | - | -
HMR_4205 | H+ [cytosol] + thiamin-PP [cytosol] <-> H+ [mitochondria] + thiamin-PP [mitochondria] | several | - | - | -
HMR_4266: HMR 4266 | nicotinamide D-ribonucleotide [cytosol] <-> nicotinamide D-ribonucleotide [mitochondria] | several | - | - | -
HMR_4367 | 3-phospho-D-glycerate [cytosol] <-> 3-phospho-D-glycerate [mitochondria] | several | - | - | -
HMR_4684 | H+ [cytosol] + phenylacetaldehyde [cytosol] <-> H+ [mitochondria] + phenylacetaldehyde [mitochondria] | several | - | - | -
HMR_4692 | 4-aminobutyrate [cytosol] <-> 4-aminobutyrate [mitochondria] | several | - | - | -
HMR_4720 | pantetheine [cytosol] <-> pantetheine [mitochondria] | several | - | - | -
HMR_4729 | N-pantothenoylcysteine [cytosol] <-> N-pantothenoylcysteine [mitochondria] | several | - | - | -
HMR_4738 | 2-aminoadipate 6-semialdehyde [cytosol] + L-2-aminoadipate [mitochondria] <-> 2-aminoadipate 6-semialdehyde [mitochondria] + L-2-aminoadipate [cytosol] | several | - | - | -
HMR_8022 | AKG [cytosol] + L-2-aminoadipate [mitochondria] <-> AKG [mitochondria] + L-2-aminoadipate [cytosol] | several | - | SLC25A21 | -
HMR_4237 | 2-oxoadipate [cytosol] + AKG [mitochondria] <-> 2-oxoadipate [mitochondria] + AKG [cytosol] | several | - | SLC25A21 | -
HMR_4851 | AKG [cytosol] + succinate [mitochondria] <-> AKG [mitochondria] + succinate [cytosol] | several | - | SLC25A10 | -
HMR_4852 | AKG [cytosol] + malate [mitochondria] <-> AKG [mitochondria] + malate [cytosol] | several | - | SLC25A11 | -
HMR_6286 | AKG [mitochondria] + citrate [cytosol] + H+ [cytosol] -> AKG [cytosol] + citrate [mitochondria] + H+ [mitochondria] | several | - | SLC25A1 | -
HMR_6330 | AKG [cytosol] + Pi [mitochondria] <-> AKG [mitochondria] + Pi [cytosol] | several | - | SLC25A10 | -
HMR_6289 | AKG [mitochondria] + H+ [cytosol] + isocitrate [cytosol] -> AKG [cytosol] + H+ [mitochondria] + isocitrate [mitochondria] | several | - | SLC25A1 | -
HMR_6391 | AKG [cytosol] + GSH [mitochondria] <-> AKG [mitochondria] + GSH [cytosol] | several | - | SLC25A11 | -
HMR_6293 | AKG [mitochondria] + cis-aconitate [cytosol] + H+ [cytosol] -> AKG [cytosol] + cis-aconitate [mitochondria] + H+ [mitochondria] | several | - | SLC25A1 | -
HMR_6276 | cis-aconitate [cytosol] + citrate [mitochondria] <-> cis-aconitate [mitochondria] + citrate [cytosol] | several | - | SLC25A1 | -
HMR_6277 | cis-aconitate [cytosol] + isocitrate [mitochondria] <-> cis-aconitate [mitochondria] + isocitrate [cytosol] | several | - | SLC25A1 | -
HMR_6298 | cis-aconitate [mitochondria] + PEP [cytosol] <-> cis-aconitate [cytosol] + PEP [mitochondria] | several | - | SLC25A1 | -
HMR_6294 | cis-aconitate [cytosol] + H+ [cytosol] + succinate [mitochondria] -> cis-aconitate [mitochondria] + H+ [mitochondria] + succinate [cytosol] | several | - | SLC25A1 | -
HMR_4854 | fumarate [cytosol] + succinate [mitochondria] <-> fumarate [mitochondria] + succinate [cytosol] | several | - | SLC25A10 | -
HMR_3971 | fumarate [mitochondria] + Pi [cytosol] <-> fumarate [cytosol] + Pi [mitochondria] | several | - | SLC25A10 | -
HMR_4855 | fumarate [cytosol] + malate [mitochondria] <-> fumarate [mitochondria] + malate [cytosol] | several | - | SLC25A11 | -
HMR_6521 | fumarate [cytosol] + thiosulfate [mitochondria] <-> fumarate [mitochondria] + thiosulfate [cytosol] | several | - | SLC25A10 | -
HMR_8741 | fumarate [cytosol] + sulfite [mitochondria] <-> fumarate [mitochondria] + sulfite [cytosol] | several | - | SLC25A10 | -
HMR_8742 | fumarate [cytosol] + sulfate [mitochondria] <-> fumarate [mitochondria] + sulfate [cytosol] | several | - | SLC25A10 | -
HMR_4863 | succinate [cytosol] + sulfate [mitochondria] <-> succinate [mitochondria] + sulfate [cytosol] | several | - | - | -
HMR_4862 | Pi [cytosol] + succinate [mitochondria] <-> Pi [mitochondria] + succinate [cytosol] | several | - | SLC25A10 | -
HMR_4864 | succinate [cytosol] + sulfite [mitochondria] <-> succinate [mitochondria] + sulfite [cytosol] | several | - | SLC25A10 | -
HMR_6287 | citrate [cytosol] + H+ [cytosol] + succinate [mitochondria] -> citrate [mitochondria] + H+ [mitochondria] + succinate [cytosol] | several | - | SLC25A1 | -
HMR_4971 | citrate [mitochondria] + PEP [cytosol] <-> citrate [cytosol] + PEP [mitochondria] | several | - | SLC25A1 | -
HMR_4964: HMR 4964 | citrate [cytosol] + H+ [cytosol] + malate [mitochondria] -> citrate [mitochondria] + H+ [mitochondria] + malate [cytosol] | several | - | SLC25A1 | -
HMR_4972 | citrate [cytosol] + isocitrate [mitochondria] <-> citrate [mitochondria] + isocitrate [cytosol] | several | - | SLC25A1 | -
HMR_4957: Citratetransporter,mitochondrial | citrate [mitochondria] -> citrate [cytosol] | several | - | - | -
HMR_6288 | citrate [cytosol] + H+ [cytosol] + oxalate [mitochondria] -> citrate [mitochondria] + H+ [mitochondria] + oxalate [cytosol] | several | - | SLC25A1 | -
HMR_6331 | oxalate [mitochondria] + Pi [cytosol] <-> oxalate [cytosol] + Pi [mitochondria] | several | - | SLC25A10 | -
HMR_6290 | H+ [cytosol] + isocitrate [cytosol] + succinate [mitochondria] -> H+ [mitochondria] + isocitrate [mitochondria] + succinate [cytosol] | several | - | SLC25A1 | -
HMR_6297 | isocitrate [mitochondria] + PEP [cytosol] <-> isocitrate [cytosol] + PEP [mitochondria] | several | - | SLC25A1 | -
HMR_6291 | H+ [cytosol] + isocitrate [cytosol] + malate [mitochondria] -> H+ [mitochondria] + isocitrate [mitochondria] + malate [cytosol] | several | - | SLC25A1 | -
HMR_4865 | malate [mitochondria] + Pi [cytosol] <-> malate [cytosol] + Pi [mitochondria] | several | - | SLC25A10 | -
HMR_4867 | malate [cytosol] + sulfate [mitochondria] <-> malate [mitochondria] + sulfate [cytosol] | several | - | SLC25A10 | -
HMR_3949 | malate [mitochondria] + OAA [cytosol] -> malate [cytosol] + OAA [mitochondria] | several | - | - | -
HMR_4868 | malate [cytosol] + sulfite [mitochondria] <-> malate [mitochondria] + sulfite [cytosol] | several | - | SLC25A10 | -
HMR_6295 | cis-aconitate [cytosol] + H+ [cytosol] + malate [mitochondria] -> cis-aconitate [mitochondria] + H+ [mitochondria] + malate [cytosol] | several | - | SLC25A1 | -
HMR_6522 | malate [cytosol] + thiosulfate [mitochondria] <-> malate [mitochondria] + thiosulfate [cytosol] | several | - | SLC25A10 | -
HMR_4184 | 2 ferricytochrome C [mitochondria] + H2O [cytosol] + sulfite [cytosol] -> 2 ferrocytochrome C [mitochondria] + 2 H+ [cytosol] + sulfate [cytosol] | several | 1.8.2.1 | - | -
HMR_4871 | malonate [cytosol] + sulfate [mitochondria] <-> malonate [mitochondria] + sulfate [cytosol] | several | - | SLC25A10 | -
HMR_4870 | malonate [mitochondria] + Pi [cytosol] <-> malonate [cytosol] + Pi [mitochondria] | several | - | SLC25A10 | -
HMR_4872 | malonate [cytosol] + sulfite [mitochondria] <-> malonate [mitochondria] + sulfite [cytosol] | several | - | SLC25A10 | -
HMR_6292 | H+ [cytosol] + isocitrate [cytosol] + oxalate [mitochondria] -> H+ [mitochondria] + isocitrate [mitochondria] + oxalate [cytosol] | several | - | SLC25A1 | -
HMR_6296 | cis-aconitate [cytosol] + H+ [cytosol] + oxalate [mitochondria] -> cis-aconitate [mitochondria] + H+ [mitochondria] + oxalate [cytosol] | several | - | SLC25A1 | -
HMR_8771 | ATP [cytosol] + GSH [cytosol] + H2O [cytosol] -> ADP [cytosol] + GSH [mitochondria] + Pi [cytosol] | several | - | - | -
HMR_4940 | GSH [cytosol] + Pi [mitochondria] <-> GSH [mitochondria] + Pi [cytosol] | several | - | SLC25A10 | -
HMR_4743 | 5-aminolevulinate [cytosol] <-> 5-aminolevulinate [mitochondria] | several | - | - | -
HMR_4754 | protoporphyrinogen IX [cytosol] -> protoporphyrinogen IX [mitochondria] | several | - | ABCB6 | -
HMR_4756: HMR 4756 | protoporphyrin [cytosol] <-> protoporphyrin [mitochondria] | several | - | ABCB6 | -
HMR_4760 | heme [cytosol] <-> heme [mitochondria] | several | - | ABCB6 | -
HMR_4843 | GDP [cytosol] + GTP [mitochondria] <-> GDP [mitochondria] + GTP [cytosol] | several | - | ALDH3A1 or ALDH3B2 or ALDH1A3 | -
HMR_4850 | dUMP [mitochondria] -> dUMP [cytosol] | several | - | - | -
HMR_4874 | NH3 [cytosol] <-> NH3 [mitochondria] | several | - | - | -
HMR_4888 | H2O [cytosol] <-> H2O [mitochondria] | several | - | AQP8 | -
HMR_4898 | O2 [cytosol] <-> O2 [mitochondria] | several | - | - | -
HMR_4905 | ATP [cytosol] + Pi [mitochondria] -> ATP [mitochondria] + Pi [cytosol] | several | - | - | -
HMR_4914 | CoA [cytosol] <-> CoA [mitochondria] | several | - | SLC25A16 | -
HMR_4922 | CO2 [cytosol] <-> CO2 [mitochondria] | several | - | - | -
HMR_4944 | formate [cytosol] <-> formate [mitochondria] | several | - | SLC19A1 | -
HMR_4951 | urea [cytosol] <-> urea [mitochondria] | several | - | AQP9 | -
HMR_4953 | beta-alanine [cytosol] <-> beta-alanine [mitochondria] | several | - | - | -
HMR_4959 | putrescine [cytosol] <-> putrescine [mitochondria] | several | - | - | -
HMR_4977 | acetoacetate [cytosol] + H+ [cytosol] -> acetoacetate [mitochondria] + H+ [mitochondria] | several | - | SLC16A1 | -
HMR_5426 | acetoacetate [cytosol] + pyruvate [mitochondria] <-> acetoacetate [mitochondria] + pyruvate [cytosol] | several | - | - | -
HMR_4926 | H+ [cytosol] + pyruvate [cytosol] -> H+ [mitochondria] + pyruvate [mitochondria] | several | - | MPC1 or MPC2 or MPC1L | -
HMR_4979 | thymine [cytosol] -> thymine [mitochondria] | several | - | - | -
HMR_4997 | deoxyguanosine [cytosol] -> deoxyguanosine [mitochondria] | several | - | SLC29A1 or SLC29A2 | -
HMR_4998 | dGMP [mitochondria] -> dGMP [cytosol] | several | - | - | -
HMR_5006 | folate [cytosol] -> folate [mitochondria] | several | - | - | -
HMR_5014 | dihydrothymine [mitochondria] -> dihydrothymine [cytosol] | several | - | - | -
HMR_5022 | NH4+ [cytosol] <-> NH4+ [mitochondria] | several | - | RHAG or RHBG or RHCG | -
HMR_5031 | adenosine [cytosol] <-> adenosine [mitochondria] | several | - | SLC29A1 | -
HMR_5033 | thymidine [cytosol] <-> thymidine [mitochondria] | several | - | SLC29A1 | -
HMR_5036 | guanosine [mitochondria] -> guanosine [cytosol] | several | - | SLC29A1 | -
HMR_5043 | H+ [cytosol] + Pi [cytosol] <-> H+ [mitochondria] + Pi [mitochondria] | several | - | SLC25A3 | -
HMR_5096 | asparagine [cytosol] -> asparagine [mitochondria] | several | - | - | -
HMR_5099 | H+ [cytosol] + tyrosine [cytosol] <-> H+ [mitochondria] + tyrosine [mitochondria] | several | - | - | -
HMR_5107 | H+ [cytosol] + isoleucine [cytosol] -> H+ [mitochondria] + isoleucine [mitochondria] | several | - | - | -
HMR_5109 | H+ [cytosol] + leucine [cytosol] <-> H+ [mitochondria] + leucine [mitochondria] | several | - | - | -
HMR_5112 | methionine [cytosol] -> methionine [mitochondria] | several | - | - | -
HMR_5113 | alanine [cytosol] -> alanine [mitochondria] | several | - | TP250 | -
HMR_5114 | serine [cytosol] -> serine [mitochondria] | several | - | - | -
HMR_5117 | threonine [cytosol] -> threonine [mitochondria] | several | - | - | -
HMR_5118 | H+ [cytosol] + valine [cytosol] -> H+ [mitochondria] + valine [mitochondria] | several | - | - | -
HMR_5121 | cysteine [cytosol] -> cysteine [mitochondria] | several | - | - | -
HMR_5124 | glycine [cytosol] <-> glycine [mitochondria] | several | - | - | -
HMR_5222 | mitoApo-[ACP] [cytosol] -> mitoApo-[ACP] [mitochondria] | several | - | - | -
HMR_5223 | mitothioredoxin [cytosol] -> mitothioredoxin [mitochondria] | several | - | - | -
HMR_5225 | STAR [mitochondria] -> STAR [cytosol] | several | - | - | -
HMR_5227 | apocytochrome-C [cytosol] <-> apocytochrome-C [mitochondria] | several | - | - | -
HMR_5292 | acetate [cytosol] <-> acetate [mitochondria] | several | - | SLC16A12 or SLC16A9 or SLC16A13 | -
HMR_5304 | dTMP [cytosol] <-> dTMP [mitochondria] | several | - | - | -
HMR_5361 | propanoyl-CoA [cytosol] <-> propanoyl-CoA [mitochondria] | several | - | - | -
HMR_5411 | H+ [cytosol] + L-lactate [cytosol] <-> H+ [mitochondria] + L-lactate [mitochondria] | several | - | SLC16A1 | -
HMR_5420 | Fe2+ [cytosol] -> Fe2+ [mitochondria] | several | - | SLC25A37 or SLC25A28 | -
HMR_6328 | ADP [cytosol] + ATP [mitochondria] <-> ADP [mitochondria] + ATP [cytosol] | several | - | SLC25A5 or SLC25A4 or SLC25A6 | -
HMR_6338 | ATP [mitochondria] + dATP [cytosol] -> ATP [cytosol] + dATP [mitochondria] | several | - | SLC25A19 | -
HMR_6339 | ATP [mitochondria] + dGTP [cytosol] -> ATP [cytosol] + dGTP [mitochondria] | several | - | SLC25A19 | -
HMR_6340 | ATP [mitochondria] + dUTP [cytosol] -> ATP [cytosol] + dUTP [mitochondria] | several | - | SLC25A19 | -
HMR_6341 | ADP [mitochondria] + dATP [cytosol] -> ADP [cytosol] + dATP [mitochondria] | several | - | SLC25A19 | -